A KEGG organism pathway
Organism: Salmonella enterica subsp. enterica serovar Heidelberg SL476 (Prokaryotes > Bacteria > Enterobacteria > Salmonella)
The steps and any description are KEGG's general ones. This genome's genes are matched to them by orthology.

Reaction sequence 1
(1) Acetyl-CoA <=> Acetyl phosphate. Acetyl-CoA + Orthophosphate <=> CoA + Acetyl phosphate (R00230, EC 2.3.1.8). Catalysed by phosphate acetyltransferase: pta (SeHA_C2579).
(2) Acetyl phosphate <=> Acetate. ATP + Acetate <=> ADP + Acetyl phosphate (R00315, EC 2.7.2.1). Catalysed by acetate kinase: ackA (SeHA_C2578).

Further reactions
Taurine => 5-L-Glutamyl-taurine. (5-L-Glutamyl)-peptide + Taurine <=> Peptide + 5-L-Glutamyl-taurine (R01687, EC 2.3.2.2). Catalysed by gamma-glutamyltranspeptidase / glutathione hydrolase: ggt (SeHA_C3863).

Name of this pathway: Taurine and hypotaurine metabolism - Salmonella enterica subsp. enterica serovar Heidelberg SL476
KEGG pathway seh00430
Class: Metabolism > Metabolism of other amino acids

Modules complete in this genome
Phosphate acetyltransferase-acetate kinase pathway, acetyl-CoA => acetate (M00579)
